SRR9220376.asm1 (Gibbons-Lab/2021_microbiome_course_data): Secondary transporters
Organism: an organism or community that the file does not name
6 reactions and 3 genes.
The model file names no subsystems; reactions are grouped by the subsystem or pathway that their identifiers have in BiGG, VMH, KEGG or MetaCyc, so a group may be only a fragment of its pathway.

reaction | equation | compartment | EC | gene rule | PMID
CELBt2 | Cellobiose [extracellular space] + H+ [extracellular space] -> Cellobiose [cytosol] + H+ [cytosol] | several | - | k141_22_6 | -
2-dehydro-3-deoxy-D-gluconate transport via proton symport, reversible | 2-Dehydro-3-deoxy-D-gluconate [extracellular space] + H+ [extracellular space] -> 2-Dehydro-3-deoxy-D-gluconate [cytosol] + H+ [cytosol] | several | - | - | -
GALt2_3 | Beta D-Galactose [extracellular space] + H+ [extracellular space] -> Beta D-Galactose [cytosol] + H+ [cytosol] | several | - | k141_22_6 | -
GLCAt2 | Alpha D-glucose [extracellular space] + H+ [extracellular space] -> Alpha D-glucose [cytosol] + H+ [cytosol] | several | - | k141_22_6 | -
D sorbitol transport in via proton symport | H+ [extracellular space] + D-Sorbitol [extracellular space] -> H+ [cytosol] + D-Sorbitol [cytosol] | several | - | k141_19_219 or k141_22_6 | -
XANt3 | Uracil [extracellular space] + Xanthine [extracellular space] -> Uracil [cytosol] + Xanthine [cytosol] | several | - | k141_19_121 | -